One subsystem of AGORA2 Enterococcus faecalis SF105, a genome-scale metabolic model of Enterococcus faecalis SF105, version 2.01: 11 reactions and 9 genes.

1. NAD Kinase, EC 2.7.1.23
   ATP + NAD+ => ADP + H+ + NADP+  (cytosol)
   Genes: UM9_RS18720

2. NAD kinase (dTTP), EC 2.7.1.23
   dTTP + NAD+ => dTDP + H+ + NADP+  (cytosol)
   Genes: UM9_RS18720

3. NADH peroxidase
   Hydrogen peroxide + H+ + NADH => 2 H2O + NAD+  (cytosol)
   Genes: UM9_RS15930

4. Purine-Nucleoside Phosphorylase, EC 2.4.2.-, 2.4.2.1
   phosphate + N-Ribosylnicotinamide <=> H+ + Nicotinamide + alpha-D-Ribose 1-phosphate  (cytosol)
   Genes: (UM9_RS04920 or UM9_RS04925) or UM9_RS04920

5. nicotinamidase, EC 3.5.1.19
   H2O + Nicotinamide => Nicotinate + Ammonium  (cytosol)
   Genes: UM9_RS07960

6. NAPRTase, EC 2.4.2.11
   H+ + Nicotinate + 5-Phospho-alpha-D-ribose 1-diphosphate => Nicotinate D-ribonucleotide + Diphosphate  (cytosol)
   Genes: UM9_RS18510

7. Nicotinate-Nucleotide Adenylyltransferase, EC 2.7.7.1, 2.7.7.18
   ATP + H+ + Nicotinate D-ribonucleotide => Deamino-NAD+ + Diphosphate  (cytosol)
   Genes: 1158658.3.3070_4.peg

8. NAD synthase (nh3), EC 6.3.1.5, 6.3.5.1
   ATP + Deamino-NAD+ + Ammonium => AMP + H+ + NAD+ + Diphosphate  (cytosol)
   Genes: 1158658.3.2777.peg

9. Nicotinate-nucleotide dimethylbenzimidazole phosphoribosyltransferase, EC 2.4.2.21
   5,6-Dimethylbenzimidazole + Nicotinate D-ribonucleotide => N1-(5-Phospho-alpha-D-ribosyl)-5,6-dimethylbenzimidazole + H+ + Nicotinate  (cytosol)

10. nucleotide phosphatase, EC 2.4.2.1
   H+ + Nicotinate + alpha-D-Ribose 1-phosphate <=> Nicotinate D-ribonucleoside + phosphate  (cytosol)
   Genes: UM9_RS04925 or UM9_RS04920

11. Nicotinate D-Ribonucleotide Phosphohydrolase, EC 3.1.3.-, 3.1.3.5
   H2O + Nicotinate D-ribonucleotide => Nicotinate D-ribonucleoside + phosphate  (cytosol)
   Genes: UM9_RS04450

Genes: UM9_RS18720, 1158658.3.2777.peg, UM9_RS18510, UM9_RS07960, 1158658.3.3070_4.peg, UM9_RS04925, UM9_RS04920, UM9_RS15930, UM9_RS04450

Subsystem: NAD metabolism